Murein Biosynthesis in Clostridium termitidis CT1112
Subsystem of EMBL GEMs Clostridium termitidis CT1112, a genome-scale metabolic model of Clostridium termitidis CT1112. It holds 11 reactions and 5 genes.
The model file names no subsystems; reactions are grouped by the subsystem or pathway that their identifiers have in BiGG, VMH, KEGG or MetaCyc, so a group may be only a fragment of its pathway.

- H2O + Two linked disacharide pentapeptide and tripeptide murein units (uncrosslinked, middle of chain) → D-Alanine + Two linked disacharide tetrapeptide and tripeptide murein units (uncrosslinked, middle of chain) in the periplasm. Murein D,D-carboxypeptidase (murein5p3p) (periplasm) (EC 3.4.16.4), encoded by WP_040760015.1 or WP_051066677.1.
- H2O + Two linked disacharide tetrapeptide and tripeptide murein units (uncrosslinked, middle of chain) → D-Alanine + Two linked disacharide tripeptide murein units (uncrosslinked, middle of chain) in the periplasm. Murein L,D-carboxypeptidase (murein4p3p) (periplasm) (EC 3.4.17.13), no gene assigned.
- 2 Undecaprenyl-diphospho-N-acetylmuramoyl-(N-acetylglucosamine)-L-ala-D-glu-meso-2,6-diaminopimeloyl-D-ala-D-ala [cytosol] → 2 H+ [cytosol] + 2 Undecaprenyl diphosphate [cytosol] + Two linked disacharide pentapeptide murein units (uncrosslinked, middle of chain) [periplasm]. Murein polymerizing transglycosylase, encoded by WP_004623276.1.
- Two linked disacharide pentapeptide murein units (uncrosslinked, middle of chain) → D-Alanine + Two disacharide linked murein units, pentapeptide crosslinked tetrapeptide (A2pm->D-ala) (middle of chain) in the periplasm. Murein crosslinking transpeptidase 1A:(A2pm->D-ala) (periplasm), encoded by WP_004622886.1 or WP_004624517.1.
- H2O + Two disacharide linked murein units, pentapeptide crosslinked tetrapeptide (A2pm->D-ala) (middle of chain) → D-Alanine + Two disacharide linked murein units, tetrapeptide corsslinked tetrapeptide (A2pm->D-ala) (middle of chain) in the periplasm. Murein D,D-carboxypeptidase (murein5px4p) (periplasm) (EC 3.4.16.4), encoded by WP_040760015.1 or WP_051066677.1.
- Two linked disacharide pentapeptide murein units (uncrosslinked, middle of chain) → D-Alanyl-D-alanine + Two disacharide linked murein units, pentapeptide corsslinked tripeptide (A2pm->A2pm) (middle of chain) in the periplasm. Murein crosslinking transpeptidase 1B:(A2pm->A2pm) (periplasm), encoded by WP_004622886.1.
- H2O + Two linked disacharide pentapeptide murein units (uncrosslinked, middle of chain) → D-Alanine + Two linked disacharide pentapeptide and tetrapeptide murein units (uncrosslinked, middle of chain) in the periplasm. Murein D,D-carboxypeptidase (murein5p5p) (periplasm) (EC 3.4.16.4), encoded by WP_040760015.1 or WP_051066677.1.
- H2O + Two linked disacharide pentapeptide and tetrapeptide murein units (uncrosslinked, middle of chain) → D-Alanine + Two linked disacharide tetrapeptide murein units (uncrosslinked, middle of chain) in the periplasm. Murein D,D-carboxypeptidase (murein5p4p) (periplasm) (EC 3.4.16.4), encoded by WP_040760015.1 or WP_051066677.1.
- Undecaprenyl-diphospho-N-acetylmuramoyl-(N-acetylglucosamine)-L-ala-D-glu-meso-2,6-diaminopimeloyl-D-ala-D-ala [cytosol] + Two linked disacharide pentapeptide murein units (uncrosslinked, middle of chain) [periplasm] → H+ [cytosol] + Undecaprenyl diphosphate [cytosol] + Three linked disacharide pentapeptide murein units (uncrosslinked, middle of chain) [periplasm]. Murein polymerizing transglycosylase 2 (three linked units), no gene assigned.
- Three linked disacharide pentapeptide murein units (uncrosslinked, middle of chain) → 2 D-Alanine + Three disacharide linked murein units (pentapeptide crosslinked tetrapeptide (A2pm->D-ala) tetrapeptide corsslinked tetrapeptide (A2pm->D-ala)) (middle of chain) in the periplasm. Murein crosslinking transpeptidase 1A:(A2pm->D-ala) (periplasm), encoded by WP_004622886.1 or WP_004624517.1.
- H2O + Three disacharide linked murein units (pentapeptide crosslinked tetrapeptide (A2pm->D-ala) tetrapeptide corsslinked tetrapeptide (A2pm->D-ala)) (middle of chain) → D-Alanine + Three disacharide linked murein units (tetrapeptide crosslinked tetrapeptide (A2pm->D-ala) & tetrapeptide corsslinked tetrapeptide (A2pm->D-ala)) (middle of chain) in the periplasm. Murein D,D-carboxypeptidase (murein5px4px4p) (periplasm) (EC 3.4.16.4), encoded by WP_040760015.1 or WP_051066677.1.

Genes: WP_004622886.1, WP_004624517.1, WP_040760015.1, WP_051066677.1, WP_004623276.1